Path2Models BMID000000140246: Phosphonate and phosphinate metabolism
Organism: Rhodopseudomonas palustris (strain BisA53)
7 reactions and 13 genes.
The model assigns no subsystems; reactions are grouped by the KEGG pathway of their KEGG reaction, so a group may be only a fragment of its pathway. Arrows are two-way because the pipeline did not curate directions.

1. Phosphonoacetate phosphonohydrolase, EC 3.11.1.2
   H2O + hydrogen phosphonatoacetate(2-) <-> H(+) + acetate + phosphate  (intracellular)
   Genes: RPE_4453
   KEGG R00318

2. acetyl-CoA:demethylphosphinothricin N-acetyltransferase, EC 2.3.1.-
   H(+) + CoA + N-acetyl demethylphosphinothricin <-> acetyl-CoA(4-) + demethyl-phosphinothricin  (intracellular)
   Genes: RPE_0307 or RPE_3165
   KEGG R08871

3. R04249, EC 1.1.99.-
   (2-aminoethyl)phosphonic acid zwitterion <-> 1-hydroxy-2-aminoethylphosphonic acid  (intracellular)
   Genes: RPE_1820 or RPE_3915
   KEGG R04249

4. RXN0-6732.c, EC 2.7.8.37
   H(+) + methylphosphonate + ATP <-> alpha-D-ribose 1-methylphosphonate 5-triphosphate + adenine  (intracellular)
   Genes: RPE_3105 or RPE_3108 or RPE_3109 or RPE_3110
   KEGG R10185

5. RXN0-6733.c, EC 3.6.1.63
   2 H(+) + diphosphate(3-) + alpha-D-ribose 1-methylphosphonate 5-phosphate <-> alpha-D-ribose 1-methylphosphonate 5-triphosphate + H2O  (intracellular)
   Genes: RPE_3104 or RPE_3117
   KEGG R10186

6. alpha-D-Ribose 1-methylphosphonate 5-phosphate <=> alpha-D-Ribose-1,2-cyclic-phosphate-5-phosphate + Methane, EC 4.7.1.1
   alpha-D-ribose 1-methylphosphonate 5-phosphate <-> kegg_C20440 + methane  (intracellular)
   Genes: RPE_3107
   KEGG R10204

7. alpha-D-Ribose-1,2-cyclic-phosphate-5-phosphate + H2O <=> D-Ribose 1,5-bisphosphate, EC 3.1.4.55
   kegg_C20440 + H2O <-> alpha-D-ribose 1,5-bisphosphate  (intracellular)
   Genes: RPE_2869
   KEGG R10205

Genes: RPE_4453, RPE_0307, RPE_3165, RPE_1820, RPE_3915, RPE_3105, RPE_3108, RPE_3109, RPE_3110, RPE_3104, RPE_3117, RPE_3107, RPE_2869